Organism: Saccharomyces cerevisiae S288C
Source: YMDB

Reactions of these enzymes among the pathway's metabolites
1. PA(10:0/14:1(11Z)) + Hydrogen Ion + Cytidine triphosphate => Pyrophosphate + CDP-DG(10:0/14:1(11Z)); enzyme: Phosphatidate cytidylyltransferase (CDS1), Phosphatidate cytidylyltransferase, mitochondrial (TAM41)
2. CDP-DG(10:0/14:1(11Z)) + Glycerol 3-phosphate => PGP(16:0/16:0) + Hydrogen Ion + Cytidine monophosphate; enzyme: CDP-diacylglycerol--glycerol-3-phosphate 3-phosphatidyltransferase (PGS1)
3. PGP(16:0/16:0) + water => phosphate + PG(16:0/16:0); enzyme: Phosphatidylglycerophosphatase GEP4, mitochondrial (GEP4)
4. PG(16:0/16:0) + CDP-DG(15:1(11Z)/27:1(9Z)) => Cytidine monophosphate + Hydrogen Ion + CL(10:0/14:1(11Z)/15:1(11Z)/27:1(9Z)); enzyme: Cardiolipin synthase (CRD1)
5. CL(10:0/14:1(11Z)/15:1(11Z)/27:1(9Z)) => 1-MLCL(0:0/16:0/16:0/16:0); enzyme: Cld1p (N1P9W4)
6. 2-MLCL(16:0/16:0/16:0/0:0) => CL(10:0/14:1(11Z)/15:1(11Z)/27:1(9Z)); enzyme: Taz1p (N1NWI7)

Proteins
Probable 1-acyl-sn-glycerol-3-phosphate acyltransferase (SLC1, YDL052C, P33333); Glycerol-3-phosphate O-acyltransferase 1 (GPT1, YBL011W, P32784); Glycerol-3-phosphate O-acyltransferase 2 (GPT2, YKR067W, P36148); Lysophospholipid acyltransferase (ALE1, YOR175C, Q08548); CDP-diacylglycerol--glycerol-3-phosphate 3-phosphatidyltransferase (PGS1, YCL004W, P25578); Phosphatidate cytidylyltransferase (CDS1, YBR029C, P38221); Cardiolipin synthase (CRD1, YDL142C, Q07560); Lipase 5 (TGL5, YOR081C, Q12043); Lipase 4 (TGL4, YKR089C, P36165); Phosphatidylglycerophosphatase GEP4, mitochondrial (GEP4, YHR100C, P38812); Taz1p (N1NWI7); Cld1p (N1P9W4); Mitochondrial distribution and morphology protein 35 (MDM35, YKL053C-A, O60200); Mitochondrial distribution and morphology protein 10 (MDM10, YAL010C, P18409); Maintenance of mitochondrial morphology protein 1 (MMM1, YLL006W, P41800); Mitochondrial distribution and morphology protein 34 (MDM34, YGL219C, P53083); Phosphatidate cytidylyltransferase, mitochondrial (TAM41, YGR046W, P53230); Protein UPS1, mitochondrial (UPS1, YLR193C, Q05776); Lysophosphatidic acid:oleoyl-CoA acyltransferase 1 (LOA1, YPR139C, Q06508); Mitochondrial distribution and morphology protein 12 (MDM12, YOL009C, Q92328)

Metabolites
Coenzyme A; Glycerol 3-phosphate; Pyrophosphate; LPA(16:0/0:0); Cytidine triphosphate; Palmityl-CoA; Dihydroxyacetone phosphate; Cytidine monophosphate; NADPH; NADP; hexadec-2-enoyl-CoA; palmitoyl-CoA; hydron; water; phosphate; PA(16:0/16:1(9Z)); CL(10:0/14:1(11Z)/15:1(11Z)/27:1(9Z)); 1-MLCL(0:0/16:0/16:0/16:0); 2-MLCL(16:0/16:0/16:0/0:0); CDP-DG(10:0/14:1(11Z)); CDP-DG(15:1(11Z)/27:1(9Z)); PA(10:0/14:1(11Z)); PGP(16:0/16:0); PG(16:0/16:0); Glycerone phosphate

Pathway: Cardiolipin Biosynthesis CL(10:0/14:1(11Z)/15:1(11Z)/27:1(9Z)) (PW004313)